2-Acyl-sn-glycero-3-phosphoglycerol (n-C12:0) metabolism (SMP0679437)

Organism: Citrobacter freundii ATCC 8090 = MTCC 1658
Category: Metabolite Pathway / Metabolic
Propagated by homology from SMP0653530

Description
The metabolism of 1-Acyl-sn-glycero-3-phosphoethanolamine compounds represents a tightly coordinated sequence of biosynthetic and degradative processes that connect lipid metabolism with central carbon pathways such as glycolysis. The pathway typically begins with the formation of glycerol 3-phosphate, generated through the NADPH-dependent reduction of dihydroxyacetone phosphate (DHAP) by glycerol-3-phosphate dehydrogenase, linking the lipid pathway to glycolytic intermediates. This glycerol 3-phosphate then serves as a foundational scaffold for phospholipid biosynthesis. In the first acylation step, glycerol-3-phosphate acyltransferase transfers an acyl group from a corresponding acyl-CoA (such as lauroyl-, myristoyl-, or palmitoyl-CoA) to the sn-1 position, producing a lysophosphatidic acid (LysoPA) species. A second acyl chain, typically unsaturated, is added at the sn-2 position by 1-acylglycerol-3-phosphate O-acyltransferase, forming a fully acylated phosphatidic acid (PA). This PA is then activated by CDP-diglyceride synthetase using cytidine triphosphate (CTP) to yield CDP-diacylglycerol (CDP-DG), a key intermediate in the biosynthesis of phospholipids. Through the action of phosphatidylserine synthase, L-serine is incorporated to form phosphatidylserine (PS), which is subsequently decarboxylated by phosphatidylserine decarboxylase to produce phosphatidylethanolamine (PE). This PE can then undergo N-acylation of its ethanolamine headgroup, catalyzed by phospholipase A1, which transfers an additional acyl group (often saturated) from an acyl-CoA to form 1-Acyl-sn-glycero-3-phosphoethanolamine (N-acyl-PE). At this point, the N-acyl-PE molecule may function as a membrane-associated signaling or structural lipid. However, it can also be routed back into central metabolism. Glycerophosphoryl diester phosphodiesterase hydrolyzes the compound to yield 1-acyl-sn-glycerol 3-phosphate, ethanolamine, and a proton. The liberated ethanolamine is further catabolized by ethanolamine ammonia-lyase, which converts it into acetaldehyde and ammonia. Acetaldehyde is then oxidized by acetaldehyde dehydrogenase in the presence of NAD⁺ and Coenzyme A to form acetyl-CoA, a core metabolic intermediate that feeds directly into the TCA cycle or glycolysis via the acetyl-CoA.